One subsystem of AGORA2 Campylobacter jejuni subsp jejuni LMG 23269, a genome-scale metabolic model of Campylobacter jejuni subsp jejuni LMG 23269, version 2.01: 11 reactions and 9 genes.

- D-ribulose 5-phosphate(2-) → 3,4-dihydroxy-2-butanone 4-phosphate + Formate + H+ in the cytosol. 3,4-Dihydroxy-2-butanone-4-phosphate synthase (EC 4.1.99.12), encoded by 889244.3.1379_6.peg.
- 4-(1-D-Ribitylamino)-5-aminouracil + 3,4-dihydroxy-2-butanone 4-phosphate → 6,7-Dimethyl-8-(1-D-ribityl)lumazine + 2 H2O + phosphate in the cytosol. riboflavin synthase (EC 2.5.1.9), encoded by 889244.3.120_8.peg.
- 2 6,7-Dimethyl-8-(1-D-ribityl)lumazine → 4-(1-D-Ribitylamino)-5-aminouracil + Riboflavin in the cytosol. riboflavin synthase (EC 2.5.1.9), encoded by 889244.3.566_10.peg.
- ATP + Riboflavin → ADP + FMN + H+ in the cytosol. Riboflavin Kinase (EC 2.7.1.26), encoded by 889244.3.356_19_17.peg.
- ATP + FMN + H+ → FAD + Diphosphate in the cytosol. FMN Adenylyltransferase (EC 2.7.7.2), encoded by 889244.3.356_19_17.peg.
- 2,5-Diamino-6-(ribosylamino)-4-(3H)-pyrimidinone 5-phosphate + H2O + H+ → 5-Amino-6-(5-phosphoribosylamino)uracil + Ammonium in the cytosol. diaminohydroxyphosphoribosylaminopryrimidine deaminase (25drapp) (EC 3.5.4.26), encoded by 889244.3."1085_4.peg or 889244.3.1487_2_5".peg.
- 5-Amino-6-(5-phosphoribosylamino)uracil + H+ + NADPH → 5-Amino-6-(5-phosphoribitylamino)uracil + NADP+ in the cytosol. 5-amino-6-(5-phosphoribosylamino)uracil reductase (EC 1.1.1.193), encoded by 889244.3.1487_2_5.peg.
- 5-Amino-6-(5-phosphoribitylamino)uracil + H2O → 4-(1-D-Ribitylamino)-5-aminouracil + phosphate in the cytosol. pyrimidine phosphatase (EC 3.1.3.-), no gene assigned.
- GTP + 3 H2O → 2,5-Diamino-6-hydroxy-4-(5-phosphoribosylamino)-pyrimidine + Formate + 2 H+ + Diphosphate in the cytosol. GTP cyclohydrolase II (EC 3.5.4.25), encoded by 889244.3.1379_6.peg.
- 2,5-Diamino-6-hydroxy-4-(5-phosphoribosylamino)-pyrimidine + H2O + H+ → 5-Amino-6-(5-phosphoribosylamino)uracil + Ammonium in the cytosol. diaminohydroxyphosphoribosylaminopyrimidine deaminase (EC 3.5.4.26), encoded by CJE114_RS01230 and CJE114_RS01230.
- ATP + GTP → AMP + Guanosine 3-diphosphate 5-triphosphate + H+ in the cytosol. GTP diphosphokinase (EC 2.7.6.5), encoded by CJE114_RS07240.

Genes: 889244.3.1487_2_5.peg, 889244.3.1379_6.peg, CJE114_RS01230, 889244.3."1085_4.peg, 889244.3.1487_2_5".peg, 889244.3.356_19_17.peg, CJE114_RS07240, 889244.3.120_8.peg, 889244.3.566_10.peg

Subsystem: Vitamin B2 metabolism